One subsystem of AGORA2 Escherichia coli p0305293 8, a genome-scale metabolic model of Escherichia coli p0305293 8, version 2.01: 8 reactions and 14 genes.

reaction | equation | compartment | EC | gene rule | PMID
(5-Glutamyl)-peptide:amino-acid 5-glutamyltransferase | L-3-Cyanoalanine + L-glutamate + H+ <-> gamma-Glutamyl-beta-cyanoalanine + H2O | cytosol | 2.3.2.2 | ECP03052938_RS20800 or ECP03052938_RS00685 | -
(5-Glutamyl)-peptide:amino-acid 5-glutamyltransferase | L-3-Cyanoalanine + L-glutamate + 2 H+ -> gamma-Glutamyl-3-aminopropiononitrile + CO2 + H2O | cytosol | 2.3.2.2 | ECP03052938_RS00685 or ECP03052938_RS20800 | -
Alanyl Aminopeptidase (Cys-Gly) | L-cysteinylglycine + H2O -> L-cysteine + Glycine | cytosol | 3.4.11.1, 3.4.11.2, 3.4.11.23, 3.4.13.-, 3.4.13.18 | ECP03052938_RS02450 or ECP03052938_RS03430 or ECP03052938_RS15100 or ECP03052938_RS07030 or ECP03052938_RS03170 or ECP03052938_RS06495 or ECP03052938_RS15765 or (ECP03052938_RS25110 or ECP03052938_RS06495) | -
Gamma-Glutamylcysteine Synthetase | ATP + L-cysteine + L-glutamate -> ADP + gamma-L-Glutamyl-L-cysteine + H+ + phosphate | cytosol | 6.3.2.2 | ECP03052938_RS16565 | -
Glutathione Synthetase | ATP + gamma-L-Glutamyl-L-cysteine + Glycine -> ADP + Reduced glutathione + H+ + phosphate | cytosol | 6.3.2.3 | ECP03052938_RS18145 | -
Glutathione Peroxidase | 2 Reduced glutathione + Hydrogen peroxide -> Oxidized glutathione + 2 H2O | cytosol | 1.11.1.9 | ECP03052938_RS11455 | -
glutathione disulfide reductase | 2 Reduced glutathione + NADP+ <-> Oxidized glutathione + H+ + NADPH | cytosol | 1.8.1.7 | ECP03052938_RS21120 | -
Gamma-glutamyltransferase | L-cysteinylglycine + L-glutamate -> Reduced glutathione + H2O | cytosol | 2.3.2.2 | ECP03052938_RS00685 or ECP03052938_RS20800 | -

Subsystem: Glutathione metabolism